One subsystem of AGORA2 Escherichia coli KTE211, a genome-scale metabolic model of Escherichia coli KTE211, version 2.01: 34 reactions and 78 genes.

reaction | equation | compartment | EC | gene rule | PMID
S-(2-Hydroxyacyl)glutathione hydrolase | H2O + S-(2-Hydroxyacyl)glutathione <=> 2-Hydroxy carboxylate + Reduced glutathione | cytosol | - | WP_001305312.1 | -
Lactoylglutathione Lyase | Reduced glutathione + methylglyoxal => (R)-S-lactoylglutathionate(1-) | cytosol | 4.4.1.5 | WP_001237802.1 or A15W_RS12400 | -
Hydroxyacylglutathione Hydrolase | H2O + (R)-S-lactoylglutathionate(1-) => Reduced glutathione + H+ + D-lactate | cytosol | 3.1.2.6 | (WP_001052747.1 or A15W_RS18740) or WP_001305312.1 | -
D-Lactate dehydrogenase irreversible | 2 Ferricytochrome c + D-lactate => 2 Ferrocytochrome C + 2 H+ + Pyruvate | cytosol | 1.1.2.4, 1.1.2.5 | WP_000097409.1 or A15W_RS13265 or A15W_RS09915 | -
2-aceto-2-hydroxybutanoate synthase | 2-Oxobutanoate + H+ + Pyruvate => (S)-2-Aceto-2-hydroxybutanoate + CO2 | cytosol | 2.2.1.6 | WP_001387298.1 or WP_000751617.1 or WP_000168502.1 | -
4-hydroxy-2-oxohexanoate pyruvate-lyase (propanal-forming) | Propanal + Pyruvate <=> 4-Hydroxy-2-oxohexanoate | cytosol | - | A15W_RS18245 or WP_001013509.1 | -
D-Lactate Dehydrogenase | D-lactate + NAD+ <=> H+ + NADH + Pyruvate | cytosol | 1.1.1.28 | (A15W_RS09915 or A15W_RS13265 or WP_000097409.1) or (A15W_RS13265 or WP_000097409.1 or A15W_RS09915) | -
pyruvate formate lyase | CoA + Pyruvate => Acetyl-CoA + Formate | cytosol | 2.3.1.54 | (A15W_RS00365 or A15W_RS16095 or A15W_RS04900) or (A15W_RS00360 or A15W_RS15710 or A15W_RS16090) | -
acetaldehyde dehydrogenase (acetylating) | Acetaldehyde + CoA + NAD+ <=> Acetyl-CoA + H+ + NADH | cytosol | 1.2.1.10 | WP_000044319.1 or A15W_RS08510 or A15W_RS13805 | -
Acetyl-CoA:carbon-dioxide ligase (ADP-forming) | Acetyl-CoA + Carboxybiotin-carboxyl-carrier protein => Holocarboxylase (biotin covalent bound to Lys residue of apoC) + Malonyl-CoA | cytosol | 6.4.1.2 | A15W_RS09030 and A15W_RS19595 | -
Pyruvate-flavodoxin oxidoreductase (EC 1.2.7.-) | Acetyl-CoA + CO2 + Reduced ferredoxin <=> CoA + Oxidized ferredoxin + H+ + Pyruvate | cytosol | 1.2.7.1 | A15W_RS13280 | -
pyruvate oxidase | H2O + Pyruvate + Ubiquinone-8 => Acetate + CO2 + Ubiquinol-8 | cytosol | 1.2.2.2 | A15W_RS15850 | -
acetate kinase | Acetate + ATP <=> Acetyl phosphate + ADP | cytosol | 2.7.2.1 | (A15W_RS09125 or WP_000095707.1 or A15W_RS04895) or A15W_RS04895 | -
acylphosphatase (2) | Acetyl phosphate + H2O => Acetate + H+ + phosphate | cytosol | 3.6.1.7 | A15W_RS15420 | -
Pyrophosphate:acetate phosphotransferase | Acetate + Diphosphate => Acetyl phosphate + phosphate | cytosol | - | WP_000855407.1 or A15W_RS18360 or WP_000428627.1 or WP_000240546.1 or WP_000661637.1 or A15W_RS01050 or A15W_RS17465 or A15W_RS21510 or WP_000037984.1 | -
phosphotransacetylase | Acetyl-CoA + phosphate <=> Acetyl phosphate + CoA | cytosol | 2.3.1.8 | WP_000086709.1 or A15W_RS09120 or WP_000584522.1 | -
pyruvate oxidase | H+ + O2 + phosphate + Pyruvate => Acetyl phosphate + CO2 + Hydrogen peroxide | cytosol | 1.2.3.3 | WP_000815373.1 | -
Formate-hydrogen lyase | Formate + H+ => CO2 + Hydrogen | cytosol | 1.2.1.2, 1.12.1.2 | - | -
D-lactate dehydrogenase | D-lactate + Ubiquinone-8 => Pyruvate + Ubiquinol-8 | cytosol | 1.1.2.4 | A15W_RS09915 or WP_000097409.1 or A15W_RS13265 | -
L-Citramalyl-CoA hydro-lyase | (3S)-citramalyl-CoA(5-) <=> H2O + itaconyl-CoA(5-) | cytosol | - | A15W_RS01750 | -
aldehyde dehydrogenase (aminoacetaldehyde, nad[c]) | Aminoacetaldehyde + H2O + NAD+ <=> Glycine + 2 H+ + NADH | cytosol | 1.2.1.3 | WP_000153502.1 or WP_000183978.1 or WP_000115931.1 | -
(R)-Acetoin racemase | (R)-Acetoin <=> (S)-Acetoin | cytosol | - | WP_000816280.1 or A15W_RS03640 | -
2-Oxogluterate synthase | CO2 + NADH + Succinyl-CoA => 2-Oxoglutarate + CoA + NAD+ | cytosol | 1.2.4.2, 1.8.1.4, 2.3.1.61 | (A15W_RS22600 or A15W_RS16560) or A15W_RS22590 or (A15W_RS16555 or A15W_RS22595) | -
alcohol dehydrogenase (glycerol) | D-Glyceraldehyde + H+ + NADH <=> Glycerol + NAD+ | cytosol | 1.1.1.1 | A15W_RS18350 or A15W_RS13805 or WP_000645210.1 or WP_001058819.1 or A15W_RS12990 or A15W_RS02565 or A15W_RS21415 or WP_000061766.1 or WP_000646085.1 or A15W_RS16780 or WP_000234742.1 | -
Dihydroxyacetone phosphotransferase | glycerone + Phosphoenolpyruvate => Dihydroxyacetone phosphate + Pyruvate | cytosol | 2.7.1.121 | A15W_RS14155 or A15W_RS14155 or A15W_RS14155 or A15W_RS14150 or A15W_RS14155 or A15W_RS14145 | -
Methylglyoxal Synthase | Dihydroxyacetone phosphate => methylglyoxal + phosphate | cytosol | 4.2.3.3 | WP_001295939.1 or A15W_RS15445 | -
Lactaldehyde Dehydrogenase | H2O + (S)-lactaldehyde + NAD+ => 2 H+ + L-lactate + NADH | cytosol | 1.2.1.22 | A15W_RS02575 or A15W_RS13220 | -
S lactate acetaldehyde lyase formate forming | L-lactate => Acetaldehyde + Formate | cytosol | - | A15W_RS20665 | -
L-Lactate dehydrogenase, irreversible | 2 Ferricytochrome c + L-lactate => 2 Ferrocytochrome C + 2 H+ + Pyruvate | cytosol | - | A15W_RS02490 | -
L-Lactate dehydrogenase (ubiquinone) | L-lactate + Ubiquinone-8 => Pyruvate + Ubiquinol-8 | cytosol | 1.1.2.3 | A15W_RS02490 | -
L-Lactate dehydrogenase (menaquinone) | L-lactate + Menaquinone 8 => Menaquinol 8 + Pyruvate | cytosol | 1.1.2.3 | A15W_RS02490 | -
Lactaldehyde reductase (glycolaldehyde) | glycolaldehyde + H+ + NADH <=> 1,2-Ethanediol + NAD+ | cytosol | - | WP_001546089.1 or A15W_RS07070 | -
Malic Enzyme (NADP) | L-malate + NADP+ => CO2 + NADPH + Pyruvate | cytosol | 1.1.1.40 | A15W_RS08470 | -
phosphoenolpyruvate carboxylase | CO2 + H2O + Phosphoenolpyruvate => H+ + Oxaloacetate + phosphate | cytosol | 4.1.1.31 | A15W_RS00340 or WP_001005578.1 | -

Subsystem: Pyruvate metabolism